# Inositol phosphate metabolism - Dehalococcoides mccartyi CBDB1
KEGG pathway deh00562
Organism: Dehalococcoides mccartyi CBDB1 (Prokaryotes > Bacteria > Chloroflexota > Dehalococcoides)
The steps and any description are KEGG's general ones. This genome's genes are matched to them by orthology.
Class: Metabolism > Carbohydrate metabolism

## Reactions
- Glycerone phosphate => D-Glyceraldehyde 3-phosphate. D-Glyceraldehyde 3-phosphate <=> Glycerone phosphate (R01015, EC 5.3.1.1). Catalysed by triosephosphate isomerase (TIM): tpiA (cbdbA717).
- D-Glucose 6-phosphate <=> 1D-myo-Inositol 3-phosphate (R07324, EC 5.5.1.4). Catalysed by myo-inositol-1-phosphate synthase: cbdbA943.
